Cardiolipin Biosynthesis CL(i-15:0/i-16:0/a-17:0/i-22:0) (SMP0518176, PW545649)

Organism: Mus musculus
Category: Metabolite Pathway / Metabolic
Propagated by homology from PW465830

Reactions among these elements
1. Dihydroxyacetone phosphate + NADH => Glycerol 3-phosphate + NAD; enzyme: Glycerol-3-phosphate dehydrogenase [NAD(+)], cytoplasmic (Gpd1)
2. Isopentadecanoyl-CoA + Glycerol 3-phosphate => Coenzyme A + LysoPA(i-15:0/0:0); enzyme: Glycerol-3-phosphate acyltransferase

Proteins
Glycerol-3-phosphate dehydrogenase [NAD(+)], cytoplasmic (Gpd1, P13707); Glycerol-3-phosphate dehydrogenase [NAD(+)], cytoplasmic (Gpd1, Q5DTS5); 1-Acyl-sn-glycerol-3-phosphate acyltransferase epsilon (Agpat5, Q9D1E8); 1-acyl-sn-glycerol-3-phosphate acyltransferase epsilon (Agpat5, Q8CGN6); Phosphatidate cytidylyltransferase 2 (Cds2, Q99L43); Phosphatidate cytidylyltransferase 2 (Cds2, Q6NSU1); CDP-diacylglycerol--glycerol-3-phosphate 3-phosphatidyltransferase, mitochondrial (Pgs1, Q8BHF7); CDP-diacylglycerol--glycerol-3-phosphate 3-phosphatidyltransferase, mitochondrial (Pgs1, Q8R4R7); Phosphatidylglycerophosphatase and protein-tyrosine phosphatase 1 (Ptpmt1, Q66GT5); Phosphatidylglycerophosphatase and protein-tyrosine phosphatase 1 (Ptpmt1, Q9D622); Glycerol-3-phosphate acyltransferase; Cardiolipin synthase

Genes in the diagram
Gpam, Crls1

Metabolites
CDP-DG(a-17:0/i-22:0); CDP-DG(i-15:0/i-16:0); Coenzyme A; Cytidine monophosphate; Cytidine triphosphate; Dihydroxyacetone phosphate; Glycerol 3-phosphate; Hydrogen Ion; Isohexadecanoyl-CoA; Isopentadecanoyl-CoA; LysoPA(i-15:0/0:0); NAD; NADH; PG(16:0/16:0); Phosphate; Pyrophosphate; Water

Description
Cardiolipin (CL) is an important component of the inner mitochondrial membrane where it constitutes about 20% of the total lipid composition. It is essential for the optimal function of numerous enzymes that are involved in mitochondrial energy metabolism (Wikipedia). Cardiolipin biosynthesis occurs mainly in the mitochondria, but there also exists an alternative synthesis route for CDP-diacylglycerol that takes place in the endoplasmic reticulum. This second route may supplement this pathway. All membrane-localized enzymes are coloured dark green in the image. First, dihydroxyacetone phosphate (or glycerone phosphate) from glycolysis is used by the cytosolic enzyme glycerol-3-phosphate dehydrogenase [NAD(+)] to synthesize sn-glycerol 3-phosphate. Second, the mitochondrial outer membrane enzyme glycerol-3-phosphate acyltransferase esterifies an acyl-group to the sn-1 position of sn-glycerol 3-phosphate to form 1-acyl-sn-glycerol 3-phosphate (lysophosphatidic acid or LPA). Third, the enzyme 1-acyl-sn-glycerol-3-phosphate acyltransferase converts LPA into phosphatidic acid (PA or 1,2-diacyl-sn-glycerol 3-phosphate) by esterifying an acyl-group to the sn-2 position of the glycerol backbone. PA is then transferred to the inner mitochondrial membrane to continue cardiolipin synthesis. Fourth, magnesium-dependent phosphatidate cytidylyltransferase catalyzes the conversion of PA into CDP-diacylglycerol. Fifth, CDP-diacylglycerol--glycerol-3-phosphate 3-phosphatidyltransferase synthesizes phosphatidylglycerophosphate (PGP). Sixth, phosphatidylglycerophosphatase and protein-tyrosine phosphatase dephosphorylates PGP to form phosphatidylglycerol (PG). Last, cardiolipin synthase catalyzes the synthesis of cardiolipin by transferring a phosphatidyl group from a second CDP-diacylglycerol to PG. It requires a divalent metal cation cofactor.

References
PMID 3027100, PMID 3755721, PMID 3015943, PMID 1721057, PMID 16682971, PMID 16141072